Model Exported from COBRA Toolbox (emilpaulitz/PCM): lipid remodeling, cold stress (part 2 of 3)
Organism: an organism or community that the file does not name
305 reactions and 2 genes.

- [FA0706] 16:0-acp [Hexadecanoyl-[acyl-carrier-protein]] [chloroplast] + [GL0201] DG(18:3(9Z,12Z,15Z)/16:2(7Z,10Z)), prokaryotic [chloroplastMembrane] => holo-[acyl-carrier-protein] [chloroplast] + [GL0301] TG(16:0_16:2(7Z,10Z)_18:3(9Z,12Z,15Z)) [plastoglobuli]. phytyl ester synthase (EC 2.3.1.-), encoded by ATCol_0_3G34820.
- [FA0705] CoA 18:3(9Z,12Z,15Z) [Linolenoyl-CoA] [chloroplastMembrane] + [GL0201] DG(18:2(9Z,12Z)/18:2(9Z,12Z)) [chloroplastMembrane] => CoA [chloroplast] + [GL0301] TG(18:2(9Z,12Z)_18:2(9Z,12Z)_18:3(9Z,12Z,15Z)) [plastoglobuli]. phytyl ester synthase (EC 2.3.1.-), encoded by ATCol_0_1G48720.
- [FA0705] CoA 18:3(9Z,12Z,15Z) [Linolenoyl-CoA] [chloroplastMembrane] + [GL0201] DG(18:2(9Z,12Z)/18:2(9Z,12Z)) [chloroplastMembrane] => CoA [chloroplast] + [GL0301] TG(18:2(9Z,12Z)_18:2(9Z,12Z)_18:3(9Z,12Z,15Z)) [plastoglobuli]. phytyl ester synthase (EC 2.3.1.-), encoded by ATCol_0_3G34820.
- [FA0705] CoA 18:3(9Z,12Z,15Z) [Linolenoyl-CoA] [chloroplastMembrane] + [GL0201] DG(18:2(9Z,12Z)_18:3(9Z,12Z,15Z)) [chloroplastMembrane] => CoA [chloroplast] + [GL0301] TG(18:2(9Z,12Z)_18:3(9Z,12Z,15Z)_18:3(9Z,12Z,15Z)) [plastoglobuli]. phytyl ester synthase (EC 2.3.1.-), encoded by ATCol_0_1G48720.
- [FA0705] CoA 18:3(9Z,12Z,15Z) [Linolenoyl-CoA] [chloroplastMembrane] + [GL0201] DG(18:2(9Z,12Z)_18:3(9Z,12Z,15Z)) [chloroplastMembrane] => CoA [chloroplast] + [GL0301] TG(18:2(9Z,12Z)_18:3(9Z,12Z,15Z)_18:3(9Z,12Z,15Z)) [plastoglobuli]. phytyl ester synthase (EC 2.3.1.-), encoded by ATCol_0_3G34820.
- [FA0705] CoA 18:3(9Z,12Z,15Z) [Linolenoyl-CoA] [chloroplastMembrane] + [GL0201] DG(18:3(9Z,12Z,15Z)/18:3(9Z,12Z,15Z)) [chloroplastMembrane] => CoA [chloroplast] + [GL0301] TG(18:3(9Z,12Z,15Z)/18:3(9Z,12Z,15Z)/18:3(9Z,12Z,15Z)) [plastoglobuli]. phytyl ester synthase (EC 2.3.1.-), encoded by ATCol_0_1G48720.
- [FA0705] CoA 18:3(9Z,12Z,15Z) [Linolenoyl-CoA] [chloroplastMembrane] + [GL0201] DG(18:3(9Z,12Z,15Z)/18:3(9Z,12Z,15Z)) [chloroplastMembrane] => CoA [chloroplast] + [GL0301] TG(18:3(9Z,12Z,15Z)/18:3(9Z,12Z,15Z)/18:3(9Z,12Z,15Z)) [plastoglobuli]. phytyl ester synthase (EC 2.3.1.-), encoded by ATCol_0_3G34820.
- [FA0706] 16:0-acp [Hexadecanoyl-[acyl-carrier-protein]] [chloroplast] + [GL0201] DG(18:3(9Z,12Z,15Z)/16:3(7Z,10Z,13Z)), prokaryotic [chloroplastMembrane] => holo-[acyl-carrier-protein] [chloroplast] + [GL0301] TG(16:0_16:3(7Z,10Z,13Z)_18:3(9Z,12Z,15Z)) [plastoglobuli]. phytyl ester synthase (EC 2.3.1.-), encoded by ATCol_0_1G48720.
- [FA0706] 16:0-acp [Hexadecanoyl-[acyl-carrier-protein]] [chloroplast] + [GL0201] DG(18:3(9Z,12Z,15Z)/16:3(7Z,10Z,13Z)), prokaryotic [chloroplastMembrane] => holo-[acyl-carrier-protein] [chloroplast] + [GL0301] TG(16:0_16:3(7Z,10Z,13Z)_18:3(9Z,12Z,15Z)) [plastoglobuli]. phytyl ester synthase (EC 2.3.1.-), encoded by ATCol_0_3G34820.
- [FA0706] 16:0-acp [Hexadecanoyl-[acyl-carrier-protein]] [chloroplast] + [GL0201] DG(18:1(9Z)_18:2(9Z,12Z)) [chloroplastMembrane] => holo-[acyl-carrier-protein] [chloroplast] + [GL0301] TG(16:0_18:1(9Z)_18:2(9Z,12Z)) [plastoglobuli]. phytyl ester synthase (EC 2.3.1.-), encoded by ATCol_0_1G48720.
- [FA0706] 16:0-acp [Hexadecanoyl-[acyl-carrier-protein]] [chloroplast] + [GL0201] DG(18:1(9Z)_18:2(9Z,12Z)) [chloroplastMembrane] => holo-[acyl-carrier-protein] [chloroplast] + [GL0301] TG(16:0_18:1(9Z)_18:2(9Z,12Z)) [plastoglobuli]. phytyl ester synthase (EC 2.3.1.-), encoded by ATCol_0_3G34820.
- [FA0706] 16:0-acp [Hexadecanoyl-[acyl-carrier-protein]] [chloroplast] + [GL0201] DG(18:2(9Z,12Z)/18:2(9Z,12Z)) [chloroplastMembrane] => holo-[acyl-carrier-protein] [chloroplast] + [GL0301] TG(18:2(9Z,12Z)/18:2(9Z,12Z)/16:0) [plastoglobuli]. phytyl ester synthase (EC 2.3.1.-), encoded by ATCol_0_1G48720.
- [FA0706] 16:0-acp [Hexadecanoyl-[acyl-carrier-protein]] [chloroplast] + [GL0201] DG(18:2(9Z,12Z)/18:2(9Z,12Z)) [chloroplastMembrane] => holo-[acyl-carrier-protein] [chloroplast] + [GL0301] TG(18:2(9Z,12Z)/18:2(9Z,12Z)/16:0) [plastoglobuli]. phytyl ester synthase (EC 2.3.1.-), encoded by ATCol_0_3G34820.
- [FA0706] 16:0-acp [Hexadecanoyl-[acyl-carrier-protein]] [chloroplast] + [GL0201] DG(18:2(9Z,12Z)_18:3(9Z,12Z,15Z)) [chloroplastMembrane] => holo-[acyl-carrier-protein] [chloroplast] + [GL0301] TG(16:0_18:2(9Z,12Z)_18:3(9Z,12Z,15Z)) [plastoglobuli]. phytyl ester synthase (EC 2.3.1.-), encoded by ATCol_0_1G48720.
- [FA0706] 16:0-acp [Hexadecanoyl-[acyl-carrier-protein]] [chloroplast] + [GL0201] DG(18:2(9Z,12Z)_18:3(9Z,12Z,15Z)) [chloroplastMembrane] => holo-[acyl-carrier-protein] [chloroplast] + [GL0301] TG(16:0_18:2(9Z,12Z)_18:3(9Z,12Z,15Z)) [plastoglobuli]. phytyl ester synthase (EC 2.3.1.-), encoded by ATCol_0_3G34820.
- [FA0706] 16:0-acp [Hexadecanoyl-[acyl-carrier-protein]] [chloroplast] + [GL0201] DG(18:3(9Z,12Z,15Z)/18:3(9Z,12Z,15Z)) [chloroplastMembrane] => holo-[acyl-carrier-protein] [chloroplast] + [GL0301] TG(16:0_18:3(9Z,12Z,15Z)_18:3(9Z,12Z,15Z)) [plastoglobuli]. phytyl ester synthase (EC 2.3.1.-), encoded by ATCol_0_1G48720.
- [FA0706] 16:0-acp [Hexadecanoyl-[acyl-carrier-protein]] [chloroplast] + [GL0201] DG(18:3(9Z,12Z,15Z)/18:3(9Z,12Z,15Z)) [chloroplastMembrane] => holo-[acyl-carrier-protein] [chloroplast] + [GL0301] TG(16:0_18:3(9Z,12Z,15Z)_18:3(9Z,12Z,15Z)) [plastoglobuli]. phytyl ester synthase (EC 2.3.1.-), encoded by ATCol_0_3G34820.
- [FA0706] 16:0-acp [Hexadecanoyl-[acyl-carrier-protein]] [chloroplast] + [GL0201] DG(16:0/16:0) [chloroplastMembrane] => holo-[acyl-carrier-protein] [chloroplast] + [GL0301] TG(16:0/16:0/16:0) [plastoglobuli]. phytyl ester synthase (EC 2.3.1.-), encoded by ATCol_0_1G48720.
- [FA0706] 16:0-acp [Hexadecanoyl-[acyl-carrier-protein]] [chloroplast] + [GL0201] DG(16:0/16:0) [chloroplastMembrane] => holo-[acyl-carrier-protein] [chloroplast] + [GL0301] TG(16:0/16:0/16:0) [plastoglobuli]. phytyl ester synthase (EC 2.3.1.-), encoded by ATCol_0_3G34820.
- [FA0705] CoA 16:1(7Z) [cis-hexadec-7-enoyl-CoA] [chloroplastMembrane] + [GL0201] DG(16:0/16:0) [chloroplastMembrane] => CoA [chloroplast] + [GL0301] TG(16:0_16:0_16:1(7Z)) [plastoglobuli]. phytyl ester synthase (EC 2.3.1.-), encoded by ATCol_0_1G48720.
- [FA0705] CoA 16:1(7Z) [cis-hexadec-7-enoyl-CoA] [chloroplastMembrane] + [GL0201] DG(16:0/16:0) [chloroplastMembrane] => CoA [chloroplast] + [GL0301] TG(16:0_16:0_16:1(7Z)) [plastoglobuli]. phytyl ester synthase (EC 2.3.1.-), encoded by ATCol_0_3G34820.
- [FA0705] CoA 16:1(7Z) [cis-hexadec-7-enoyl-CoA] [chloroplastMembrane] + [GL0201] DG(16:1(7Z)_16:0) [chloroplastMembrane] => CoA [chloroplast] + [GL0301] TG(16:0_16:1(7Z)_16:1(7Z)) [plastoglobuli]. phytyl ester synthase (EC 2.3.1.-), encoded by ATCol_0_1G48720.
- [FA0705] CoA 16:1(7Z) [cis-hexadec-7-enoyl-CoA] [chloroplastMembrane] + [GL0201] DG(16:1(7Z)_16:0) [chloroplastMembrane] => CoA [chloroplast] + [GL0301] TG(16:0_16:1(7Z)_16:1(7Z)) [plastoglobuli]. phytyl ester synthase (EC 2.3.1.-), encoded by ATCol_0_3G34820.
- [FA0705] CoA 16:1(7Z) [cis-hexadec-7-enoyl-CoA] [chloroplastMembrane] + [GL0201] DG(16:1(7Z)/16:1(7Z)) [chloroplastMembrane] => CoA [chloroplast] + [GL0301] TG(16:1(7Z)/16:1(7Z)/16:1(7Z)) [plastoglobuli]. phytyl ester synthase (EC 2.3.1.-), encoded by ATCol_0_1G48720.
- [FA0705] CoA 16:1(7Z) [cis-hexadec-7-enoyl-CoA] [chloroplastMembrane] + [GL0201] DG(16:1(7Z)/16:1(7Z)) [chloroplastMembrane] => CoA [chloroplast] + [GL0301] TG(16:1(7Z)/16:1(7Z)/16:1(7Z)) [plastoglobuli]. phytyl ester synthase (EC 2.3.1.-), encoded by ATCol_0_3G34820.
- [FA0705] CoA 16:1(7Z) [cis-hexadec-7-enoyl-CoA] [chloroplastMembrane] + [GL0201] DG(16:1(7Z)_16:2(7Z,10Z)) [chloroplastMembrane] => CoA [chloroplast] + [GL0301] TG(16:1(7Z)_16:1(7Z)_16:2(7Z,10Z)) [plastoglobuli]. phytyl ester synthase (EC 2.3.1.-), encoded by ATCol_0_1G48720.
- [FA0705] CoA 16:1(7Z) [cis-hexadec-7-enoyl-CoA] [chloroplastMembrane] + [GL0201] DG(16:1(7Z)_16:2(7Z,10Z)) [chloroplastMembrane] => CoA [chloroplast] + [GL0301] TG(16:1(7Z)_16:1(7Z)_16:2(7Z,10Z)) [plastoglobuli]. phytyl ester synthase (EC 2.3.1.-), encoded by ATCol_0_3G34820.
- [FA0705] CoA 16:1(7Z) [cis-hexadec-7-enoyl-CoA] [chloroplastMembrane] + [GL0201] DG(16:2(7Z,10Z)/16:2(7Z,10Z)) [chloroplastMembrane] => CoA [chloroplast] + [GL0301] TG(16:1(7Z)_16:2(7Z,10Z)_16:2(7Z,10Z)) [plastoglobuli]. phytyl ester synthase (EC 2.3.1.-), encoded by ATCol_0_1G48720.
- [FA0705] CoA 16:1(7Z) [cis-hexadec-7-enoyl-CoA] [chloroplastMembrane] + [GL0201] DG(16:2(7Z,10Z)/16:2(7Z,10Z)) [chloroplastMembrane] => CoA [chloroplast] + [GL0301] TG(16:1(7Z)_16:2(7Z,10Z)_16:2(7Z,10Z)) [plastoglobuli]. phytyl ester synthase (EC 2.3.1.-), encoded by ATCol_0_3G34820.
- [FA0705] CoA 16:1(7Z) [cis-hexadec-7-enoyl-CoA] [chloroplastMembrane] + [GL0201] DG(16:2(7Z,10Z)/16:3(7Z,10Z,13Z)) [chloroplastMembrane] => CoA [chloroplast] + [GL0301] TG(16:1(7Z)_16:2(7Z,10Z)_16:3(7Z,10Z,13Z)) [plastoglobuli]. phytyl ester synthase (EC 2.3.1.-), encoded by ATCol_0_1G48720.
- [FA0705] CoA 16:1(7Z) [cis-hexadec-7-enoyl-CoA] [chloroplastMembrane] + [GL0201] DG(16:2(7Z,10Z)/16:3(7Z,10Z,13Z)) [chloroplastMembrane] => CoA [chloroplast] + [GL0301] TG(16:1(7Z)_16:2(7Z,10Z)_16:3(7Z,10Z,13Z)) [plastoglobuli]. phytyl ester synthase (EC 2.3.1.-), encoded by ATCol_0_3G34820.
- [FA0705] CoA 16:1(7Z) [cis-hexadec-7-enoyl-CoA] [chloroplastMembrane] + [GL0201] DG(18:1(9Z)/16:0), prokaryotic [chloroplastMembrane] => CoA [chloroplast] + [GL0301] TG(16:0_16:1(7Z)_18:1(9Z)) [plastoglobuli]. phytyl ester synthase (EC 2.3.1.-), encoded by ATCol_0_1G48720.
- [FA0705] CoA 16:1(7Z) [cis-hexadec-7-enoyl-CoA] [chloroplastMembrane] + [GL0201] DG(18:1(9Z)/16:0), prokaryotic [chloroplastMembrane] => CoA [chloroplast] + [GL0301] TG(16:0_16:1(7Z)_18:1(9Z)) [plastoglobuli]. phytyl ester synthase (EC 2.3.1.-), encoded by ATCol_0_3G34820.
- [FA0705] CoA 16:1(7Z) [cis-hexadec-7-enoyl-CoA] [chloroplastMembrane] + [GL0201] DG(18:1(9Z)/16:1(7Z)), prokaryotic [chloroplastMembrane] => CoA [chloroplast] + [GL0301] TG(16:1(7Z)_16:1(7Z)_18:1(9Z)) [plastoglobuli]. phytyl ester synthase (EC 2.3.1.-), encoded by ATCol_0_1G48720.
- [FA0705] CoA 16:1(7Z) [cis-hexadec-7-enoyl-CoA] [chloroplastMembrane] + [GL0201] DG(18:1(9Z)/16:1(7Z)), prokaryotic [chloroplastMembrane] => CoA [chloroplast] + [GL0301] TG(16:1(7Z)_16:1(7Z)_18:1(9Z)) [plastoglobuli]. phytyl ester synthase (EC 2.3.1.-), encoded by ATCol_0_3G34820.
- [FA0705] CoA 16:1(7Z) [cis-hexadec-7-enoyl-CoA] [chloroplastMembrane] + [GL0201] DG(18:1(9Z)/16:2(7Z,10Z)), prokaryotic [chloroplastMembrane] => CoA [chloroplast] + [GL0301] TG(16:1(7Z)_16:2(7Z,10Z)_18:1(9Z)) [plastoglobuli]. phytyl ester synthase (EC 2.3.1.-), encoded by ATCol_0_1G48720.
- [FA0705] CoA 16:1(7Z) [cis-hexadec-7-enoyl-CoA] [chloroplastMembrane] + [GL0201] DG(18:1(9Z)/16:2(7Z,10Z)), prokaryotic [chloroplastMembrane] => CoA [chloroplast] + [GL0301] TG(16:1(7Z)_16:2(7Z,10Z)_18:1(9Z)) [plastoglobuli]. phytyl ester synthase (EC 2.3.1.-), encoded by ATCol_0_3G34820.
- [FA0706] 16:0-acp [Hexadecanoyl-[acyl-carrier-protein]] [chloroplast] + [GL0201] DG(16:1(7Z)_16:0) [chloroplastMembrane] => holo-[acyl-carrier-protein] [chloroplast] + [GL0301] TG(16:0_16:0_16:1(7Z)) [plastoglobuli]. phytyl ester synthase (EC 2.3.1.-), encoded by ATCol_0_1G48720.
- [FA0706] 16:0-acp [Hexadecanoyl-[acyl-carrier-protein]] [chloroplast] + [GL0201] DG(16:1(7Z)_16:0) [chloroplastMembrane] => holo-[acyl-carrier-protein] [chloroplast] + [GL0301] TG(16:0_16:0_16:1(7Z)) [plastoglobuli]. phytyl ester synthase (EC 2.3.1.-), encoded by ATCol_0_3G34820.
- [FA0705] CoA 16:1(7Z) [cis-hexadec-7-enoyl-CoA] [chloroplastMembrane] + [GL0201] DG(18:2(9Z,12Z)/16:1(7Z)), prokaryotic [chloroplastMembrane] => CoA [chloroplast] + [GL0301] TG(16:1(7Z)_16:1(7Z)_18:2(9Z,12Z)) [plastoglobuli]. phytyl ester synthase (EC 2.3.1.-), encoded by ATCol_0_1G48720.
- [FA0705] CoA 16:1(7Z) [cis-hexadec-7-enoyl-CoA] [chloroplastMembrane] + [GL0201] DG(18:2(9Z,12Z)/16:1(7Z)), prokaryotic [chloroplastMembrane] => CoA [chloroplast] + [GL0301] TG(16:1(7Z)_16:1(7Z)_18:2(9Z,12Z)) [plastoglobuli]. phytyl ester synthase (EC 2.3.1.-), encoded by ATCol_0_3G34820.
- [FA0705] CoA 16:1(7Z) [cis-hexadec-7-enoyl-CoA] [chloroplastMembrane] + [GL0201] DG(18:2(9Z,12Z)/16:2(7Z,10Z)), prokaryotic [chloroplastMembrane] => CoA [chloroplast] + [GL0301] TG(16:1(7Z)_16:2(7Z,10Z)_18:2(9Z,12Z)) [plastoglobuli]. phytyl ester synthase (EC 2.3.1.-), encoded by ATCol_0_1G48720.
- [FA0705] CoA 16:1(7Z) [cis-hexadec-7-enoyl-CoA] [chloroplastMembrane] + [GL0201] DG(18:2(9Z,12Z)/16:2(7Z,10Z)), prokaryotic [chloroplastMembrane] => CoA [chloroplast] + [GL0301] TG(16:1(7Z)_16:2(7Z,10Z)_18:2(9Z,12Z)) [plastoglobuli]. phytyl ester synthase (EC 2.3.1.-), encoded by ATCol_0_3G34820.
- [FA0705] CoA 16:1(7Z) [cis-hexadec-7-enoyl-CoA] [chloroplastMembrane] + [GL0201] DG(18:2(9Z,12Z)/16:3(7Z,10Z,13Z)), prokaryotic [chloroplastMembrane] => CoA [chloroplast] + [GL0301] TG(16:1(7Z)_16:3(7Z,10Z,13Z)_18:2(9Z,12Z)) [plastoglobuli]. phytyl ester synthase (EC 2.3.1.-), encoded by ATCol_0_1G48720.
- [FA0705] CoA 16:1(7Z) [cis-hexadec-7-enoyl-CoA] [chloroplastMembrane] + [GL0201] DG(18:2(9Z,12Z)/16:3(7Z,10Z,13Z)), prokaryotic [chloroplastMembrane] => CoA [chloroplast] + [GL0301] TG(16:1(7Z)_16:3(7Z,10Z,13Z)_18:2(9Z,12Z)) [plastoglobuli]. phytyl ester synthase (EC 2.3.1.-), encoded by ATCol_0_3G34820.
- [FA0705] CoA 16:1(7Z) [cis-hexadec-7-enoyl-CoA] [chloroplastMembrane] + [GL0201] DG(18:3(9Z,12Z,15Z)/16:2(7Z,10Z)), prokaryotic [chloroplastMembrane] => CoA [chloroplast] + [GL0301] TG(16:1(7Z)_16:2(7Z,10Z)_18:3(9Z,12Z,15Z)) [plastoglobuli]. phytyl ester synthase (EC 2.3.1.-), encoded by ATCol_0_1G48720.
- [FA0705] CoA 16:1(7Z) [cis-hexadec-7-enoyl-CoA] [chloroplastMembrane] + [GL0201] DG(18:3(9Z,12Z,15Z)/16:2(7Z,10Z)), prokaryotic [chloroplastMembrane] => CoA [chloroplast] + [GL0301] TG(16:1(7Z)_16:2(7Z,10Z)_18:3(9Z,12Z,15Z)) [plastoglobuli]. phytyl ester synthase (EC 2.3.1.-), encoded by ATCol_0_3G34820.
- [FA0705] CoA 16:1(7Z) [cis-hexadec-7-enoyl-CoA] [chloroplastMembrane] + [GL0201] DG(18:3(9Z,12Z,15Z)/16:3(7Z,10Z,13Z)), prokaryotic [chloroplastMembrane] => CoA [chloroplast] + [GL0301] TG(18:3(9Z,12Z,15Z)/16:3(7Z,10Z,13Z)/16:1(7Z)) [plastoglobuli]. phytyl ester synthase (EC 2.3.1.-), encoded by ATCol_0_1G48720.
- [FA0705] CoA 16:1(7Z) [cis-hexadec-7-enoyl-CoA] [chloroplastMembrane] + [GL0201] DG(18:3(9Z,12Z,15Z)/16:3(7Z,10Z,13Z)), prokaryotic [chloroplastMembrane] => CoA [chloroplast] + [GL0301] TG(18:3(9Z,12Z,15Z)/16:3(7Z,10Z,13Z)/16:1(7Z)) [plastoglobuli]. phytyl ester synthase (EC 2.3.1.-), encoded by ATCol_0_3G34820.
- [FA0705] CoA 16:1(7Z) [cis-hexadec-7-enoyl-CoA] [chloroplastMembrane] + [GL0201] DG(18:1(9Z)_18:2(9Z,12Z)) [chloroplastMembrane] => CoA [chloroplast] + [GL0301] TG(16:1(7Z)_18:1(9Z)_18:2(9Z,12Z)) [plastoglobuli]. phytyl ester synthase (EC 2.3.1.-), encoded by ATCol_0_1G48720.
- [FA0705] CoA 16:1(7Z) [cis-hexadec-7-enoyl-CoA] [chloroplastMembrane] + [GL0201] DG(18:1(9Z)_18:2(9Z,12Z)) [chloroplastMembrane] => CoA [chloroplast] + [GL0301] TG(16:1(7Z)_18:1(9Z)_18:2(9Z,12Z)) [plastoglobuli]. phytyl ester synthase (EC 2.3.1.-), encoded by ATCol_0_3G34820.
- [FA0705] CoA 16:1(7Z) [cis-hexadec-7-enoyl-CoA] [chloroplastMembrane] + [GL0201] DG(18:2(9Z,12Z)/18:2(9Z,12Z)) [chloroplastMembrane] => CoA [chloroplast] + [GL0301] TG(16:1(7Z)_18:2(9Z,12Z)_18:2(9Z,12Z)) [plastoglobuli]. phytyl ester synthase (EC 2.3.1.-), encoded by ATCol_0_1G48720.
- [FA0705] CoA 16:1(7Z) [cis-hexadec-7-enoyl-CoA] [chloroplastMembrane] + [GL0201] DG(18:2(9Z,12Z)/18:2(9Z,12Z)) [chloroplastMembrane] => CoA [chloroplast] + [GL0301] TG(16:1(7Z)_18:2(9Z,12Z)_18:2(9Z,12Z)) [plastoglobuli]. phytyl ester synthase (EC 2.3.1.-), encoded by ATCol_0_3G34820.
- [FA0705] CoA 16:1(7Z) [cis-hexadec-7-enoyl-CoA] [chloroplastMembrane] + [GL0201] DG(18:2(9Z,12Z)_18:3(9Z,12Z,15Z)) [chloroplastMembrane] => CoA [chloroplast] + [GL0301] TG(16:1(7Z)_18:2(9Z,12Z)_18:3(9Z,12Z,15Z)) [plastoglobuli]. phytyl ester synthase (EC 2.3.1.-), encoded by ATCol_0_1G48720.
- [FA0705] CoA 16:1(7Z) [cis-hexadec-7-enoyl-CoA] [chloroplastMembrane] + [GL0201] DG(18:2(9Z,12Z)_18:3(9Z,12Z,15Z)) [chloroplastMembrane] => CoA [chloroplast] + [GL0301] TG(16:1(7Z)_18:2(9Z,12Z)_18:3(9Z,12Z,15Z)) [plastoglobuli]. phytyl ester synthase (EC 2.3.1.-), encoded by ATCol_0_3G34820.
- [FA0705] CoA 16:1(7Z) [cis-hexadec-7-enoyl-CoA] [chloroplastMembrane] + [GL0201] DG(18:3(9Z,12Z,15Z)/18:3(9Z,12Z,15Z)) [chloroplastMembrane] => CoA [chloroplast] + [GL0301] TG(18:3(9Z,12Z,15Z)/18:3(9Z,12Z,15Z)/16:1(7Z)) [plastoglobuli]. phytyl ester synthase (EC 2.3.1.-), encoded by ATCol_0_1G48720.
- [FA0705] CoA 16:1(7Z) [cis-hexadec-7-enoyl-CoA] [chloroplastMembrane] + [GL0201] DG(18:3(9Z,12Z,15Z)/18:3(9Z,12Z,15Z)) [chloroplastMembrane] => CoA [chloroplast] + [GL0301] TG(18:3(9Z,12Z,15Z)/18:3(9Z,12Z,15Z)/16:1(7Z)) [plastoglobuli]. phytyl ester synthase (EC 2.3.1.-), encoded by ATCol_0_3G34820.
- [FA0705] CoA 16:2(7Z,10Z) [(7Z,10Z)-Hexadecadienoyl-CoA] [chloroplastMembrane] + [GL0201] DG(16:0/16:0) [chloroplastMembrane] => CoA [chloroplast] + [GL0301] TG(16:0/16:0/16:2(7Z,10Z)) [plastoglobuli]. phytyl ester synthase (EC 2.3.1.-), encoded by ATCol_0_1G48720.
- [FA0705] CoA 16:2(7Z,10Z) [(7Z,10Z)-Hexadecadienoyl-CoA] [chloroplastMembrane] + [GL0201] DG(16:0/16:0) [chloroplastMembrane] => CoA [chloroplast] + [GL0301] TG(16:0/16:0/16:2(7Z,10Z)) [plastoglobuli]. phytyl ester synthase (EC 2.3.1.-), encoded by ATCol_0_3G34820.
- [FA0706] 16:0-acp [Hexadecanoyl-[acyl-carrier-protein]] [chloroplast] + [GL0201] DG(16:1(7Z)/16:1(7Z)) [chloroplastMembrane] => holo-[acyl-carrier-protein] [chloroplast] + [GL0301] TG(16:0_16:1(7Z)_16:1(7Z)) [plastoglobuli]. phytyl ester synthase (EC 2.3.1.-), encoded by ATCol_0_1G48720.
- [FA0706] 16:0-acp [Hexadecanoyl-[acyl-carrier-protein]] [chloroplast] + [GL0201] DG(16:1(7Z)/16:1(7Z)) [chloroplastMembrane] => holo-[acyl-carrier-protein] [chloroplast] + [GL0301] TG(16:0_16:1(7Z)_16:1(7Z)) [plastoglobuli]. phytyl ester synthase (EC 2.3.1.-), encoded by ATCol_0_3G34820.
- [FA0705] CoA 16:2(7Z,10Z) [(7Z,10Z)-Hexadecadienoyl-CoA] [chloroplastMembrane] + [GL0201] DG(16:1(7Z)_16:0) [chloroplastMembrane] => CoA [chloroplast] + [GL0301] TG(16:0_16:1(7Z)_16:2(7Z,10Z)) [plastoglobuli]. phytyl ester synthase (EC 2.3.1.-), encoded by ATCol_0_1G48720.
- [FA0705] CoA 16:2(7Z,10Z) [(7Z,10Z)-Hexadecadienoyl-CoA] [chloroplastMembrane] + [GL0201] DG(16:1(7Z)_16:0) [chloroplastMembrane] => CoA [chloroplast] + [GL0301] TG(16:0_16:1(7Z)_16:2(7Z,10Z)) [plastoglobuli]. phytyl ester synthase (EC 2.3.1.-), encoded by ATCol_0_3G34820.
- [FA0705] CoA 16:2(7Z,10Z) [(7Z,10Z)-Hexadecadienoyl-CoA] [chloroplastMembrane] + [GL0201] DG(16:1(7Z)/16:1(7Z)) [chloroplastMembrane] => CoA [chloroplast] + [GL0301] TG(16:1(7Z)_16:1(7Z)_16:2(7Z,10Z)) [plastoglobuli]. phytyl ester synthase (EC 2.3.1.-), encoded by ATCol_0_1G48720.
- [FA0705] CoA 16:2(7Z,10Z) [(7Z,10Z)-Hexadecadienoyl-CoA] [chloroplastMembrane] + [GL0201] DG(16:1(7Z)/16:1(7Z)) [chloroplastMembrane] => CoA [chloroplast] + [GL0301] TG(16:1(7Z)_16:1(7Z)_16:2(7Z,10Z)) [plastoglobuli]. phytyl ester synthase (EC 2.3.1.-), encoded by ATCol_0_3G34820.
- [FA0705] CoA 16:2(7Z,10Z) [(7Z,10Z)-Hexadecadienoyl-CoA] [chloroplastMembrane] + [GL0201] DG(16:1(7Z)_16:2(7Z,10Z)) [chloroplastMembrane] => CoA [chloroplast] + [GL0301] TG(16:1(7Z)_16:2(7Z,10Z)_16:2(7Z,10Z)) [plastoglobuli]. phytyl ester synthase (EC 2.3.1.-), encoded by ATCol_0_1G48720.
- [FA0705] CoA 16:2(7Z,10Z) [(7Z,10Z)-Hexadecadienoyl-CoA] [chloroplastMembrane] + [GL0201] DG(16:1(7Z)_16:2(7Z,10Z)) [chloroplastMembrane] => CoA [chloroplast] + [GL0301] TG(16:1(7Z)_16:2(7Z,10Z)_16:2(7Z,10Z)) [plastoglobuli]. phytyl ester synthase (EC 2.3.1.-), encoded by ATCol_0_3G34820.
- [FA0705] CoA 16:2(7Z,10Z) [(7Z,10Z)-Hexadecadienoyl-CoA] [chloroplastMembrane] + [GL0201] DG(16:2(7Z,10Z)/16:2(7Z,10Z)) [chloroplastMembrane] => CoA [chloroplast] + [GL0301] TG(16:2(7Z,10Z)/16:2(7Z,10Z)/16:2(7Z,10Z)) [plastoglobuli]. phytyl ester synthase (EC 2.3.1.-), encoded by ATCol_0_1G48720.
- [FA0705] CoA 16:2(7Z,10Z) [(7Z,10Z)-Hexadecadienoyl-CoA] [chloroplastMembrane] + [GL0201] DG(16:2(7Z,10Z)/16:2(7Z,10Z)) [chloroplastMembrane] => CoA [chloroplast] + [GL0301] TG(16:2(7Z,10Z)/16:2(7Z,10Z)/16:2(7Z,10Z)) [plastoglobuli]. phytyl ester synthase (EC 2.3.1.-), encoded by ATCol_0_3G34820.
- [FA0705] CoA 16:2(7Z,10Z) [(7Z,10Z)-Hexadecadienoyl-CoA] [chloroplastMembrane] + [GL0201] DG(16:2(7Z,10Z)/16:3(7Z,10Z,13Z)) [chloroplastMembrane] => CoA [chloroplast] + [GL0301] TG(16:2(7Z,10Z)_16:2(7Z,10Z)_16:3(7Z,10Z,13Z)) [plastoglobuli]. phytyl ester synthase (EC 2.3.1.-), encoded by ATCol_0_1G48720.
- [FA0705] CoA 16:2(7Z,10Z) [(7Z,10Z)-Hexadecadienoyl-CoA] [chloroplastMembrane] + [GL0201] DG(16:2(7Z,10Z)/16:3(7Z,10Z,13Z)) [chloroplastMembrane] => CoA [chloroplast] + [GL0301] TG(16:2(7Z,10Z)_16:2(7Z,10Z)_16:3(7Z,10Z,13Z)) [plastoglobuli]. phytyl ester synthase (EC 2.3.1.-), encoded by ATCol_0_3G34820.
- [FA0705] CoA 16:2(7Z,10Z) [(7Z,10Z)-Hexadecadienoyl-CoA] [chloroplastMembrane] + [GL0201] DG(18:1(9Z)/16:0), prokaryotic [chloroplastMembrane] => CoA [chloroplast] + [GL0301] TG(16:0_16:2(7Z,10Z)_18:1(9Z)) [plastoglobuli]. phytyl ester synthase (EC 2.3.1.-), encoded by ATCol_0_1G48720.
- [FA0705] CoA 16:2(7Z,10Z) [(7Z,10Z)-Hexadecadienoyl-CoA] [chloroplastMembrane] + [GL0201] DG(18:1(9Z)/16:0), prokaryotic [chloroplastMembrane] => CoA [chloroplast] + [GL0301] TG(16:0_16:2(7Z,10Z)_18:1(9Z)) [plastoglobuli]. phytyl ester synthase (EC 2.3.1.-), encoded by ATCol_0_3G34820.
- [FA0705] CoA 16:2(7Z,10Z) [(7Z,10Z)-Hexadecadienoyl-CoA] [chloroplastMembrane] + [GL0201] DG(18:1(9Z)/16:1(7Z)), prokaryotic [chloroplastMembrane] => CoA [chloroplast] + [GL0301] TG(16:1(7Z)_16:2(7Z,10Z)_18:1(9Z)) [plastoglobuli]. phytyl ester synthase (EC 2.3.1.-), encoded by ATCol_0_1G48720.
- [FA0705] CoA 16:2(7Z,10Z) [(7Z,10Z)-Hexadecadienoyl-CoA] [chloroplastMembrane] + [GL0201] DG(18:1(9Z)/16:1(7Z)), prokaryotic [chloroplastMembrane] => CoA [chloroplast] + [GL0301] TG(16:1(7Z)_16:2(7Z,10Z)_18:1(9Z)) [plastoglobuli]. phytyl ester synthase (EC 2.3.1.-), encoded by ATCol_0_3G34820.
- [FA0705] CoA 16:2(7Z,10Z) [(7Z,10Z)-Hexadecadienoyl-CoA] [chloroplastMembrane] + [GL0201] DG(18:1(9Z)/16:2(7Z,10Z)), prokaryotic [chloroplastMembrane] => CoA [chloroplast] + [GL0301] TG(16:2(7Z,10Z)_16:2(7Z,10Z)_18:1(9Z)) [plastoglobuli]. phytyl ester synthase (EC 2.3.1.-), encoded by ATCol_0_1G48720.
- [FA0705] CoA 16:2(7Z,10Z) [(7Z,10Z)-Hexadecadienoyl-CoA] [chloroplastMembrane] + [GL0201] DG(18:1(9Z)/16:2(7Z,10Z)), prokaryotic [chloroplastMembrane] => CoA [chloroplast] + [GL0301] TG(16:2(7Z,10Z)_16:2(7Z,10Z)_18:1(9Z)) [plastoglobuli]. phytyl ester synthase (EC 2.3.1.-), encoded by ATCol_0_3G34820.
- [FA0705] CoA 16:2(7Z,10Z) [(7Z,10Z)-Hexadecadienoyl-CoA] [chloroplastMembrane] + [GL0201] DG(18:2(9Z,12Z)/16:1(7Z)), prokaryotic [chloroplastMembrane] => CoA [chloroplast] + [GL0301] TG(16:1(7Z)_16:2(7Z,10Z)_18:2(9Z,12Z)) [plastoglobuli]. phytyl ester synthase (EC 2.3.1.-), encoded by ATCol_0_1G48720.
- [FA0705] CoA 16:2(7Z,10Z) [(7Z,10Z)-Hexadecadienoyl-CoA] [chloroplastMembrane] + [GL0201] DG(18:2(9Z,12Z)/16:1(7Z)), prokaryotic [chloroplastMembrane] => CoA [chloroplast] + [GL0301] TG(16:1(7Z)_16:2(7Z,10Z)_18:2(9Z,12Z)) [plastoglobuli]. phytyl ester synthase (EC 2.3.1.-), encoded by ATCol_0_3G34820.
- [FA0706] 16:0-acp [Hexadecanoyl-[acyl-carrier-protein]] [chloroplast] + [GL0201] DG(16:1(7Z)_16:2(7Z,10Z)) [chloroplastMembrane] => holo-[acyl-carrier-protein] [chloroplast] + [GL0301] TG(16:0_16:1(7Z)_16:2(7Z,10Z)) [plastoglobuli]. phytyl ester synthase (EC 2.3.1.-), encoded by ATCol_0_1G48720.
- [FA0706] 16:0-acp [Hexadecanoyl-[acyl-carrier-protein]] [chloroplast] + [GL0201] DG(16:1(7Z)_16:2(7Z,10Z)) [chloroplastMembrane] => holo-[acyl-carrier-protein] [chloroplast] + [GL0301] TG(16:0_16:1(7Z)_16:2(7Z,10Z)) [plastoglobuli]. phytyl ester synthase (EC 2.3.1.-), encoded by ATCol_0_3G34820.
- [FA0705] CoA 16:2(7Z,10Z) [(7Z,10Z)-Hexadecadienoyl-CoA] [chloroplastMembrane] + [GL0201] DG(18:2(9Z,12Z)/16:2(7Z,10Z)), prokaryotic [chloroplastMembrane] => CoA [chloroplast] + [GL0301] TG(16:2(7Z,10Z)_16:2(7Z,10Z)_18:2(9Z,12Z)) [plastoglobuli]. phytyl ester synthase (EC 2.3.1.-), encoded by ATCol_0_1G48720.
- [FA0705] CoA 16:2(7Z,10Z) [(7Z,10Z)-Hexadecadienoyl-CoA] [chloroplastMembrane] + [GL0201] DG(18:2(9Z,12Z)/16:2(7Z,10Z)), prokaryotic [chloroplastMembrane] => CoA [chloroplast] + [GL0301] TG(16:2(7Z,10Z)_16:2(7Z,10Z)_18:2(9Z,12Z)) [plastoglobuli]. phytyl ester synthase (EC 2.3.1.-), encoded by ATCol_0_3G34820.
- [FA0705] CoA 16:2(7Z,10Z) [(7Z,10Z)-Hexadecadienoyl-CoA] [chloroplastMembrane] + [GL0201] DG(18:2(9Z,12Z)/16:3(7Z,10Z,13Z)), prokaryotic [chloroplastMembrane] => CoA [chloroplast] + [GL0301] TG(16:2(7Z,10Z)_16:3(7Z,10Z,13Z)_18:2(9Z,12Z)) [plastoglobuli]. phytyl ester synthase (EC 2.3.1.-), encoded by ATCol_0_1G48720.
- [FA0705] CoA 16:2(7Z,10Z) [(7Z,10Z)-Hexadecadienoyl-CoA] [chloroplastMembrane] + [GL0201] DG(18:2(9Z,12Z)/16:3(7Z,10Z,13Z)), prokaryotic [chloroplastMembrane] => CoA [chloroplast] + [GL0301] TG(16:2(7Z,10Z)_16:3(7Z,10Z,13Z)_18:2(9Z,12Z)) [plastoglobuli]. phytyl ester synthase (EC 2.3.1.-), encoded by ATCol_0_3G34820.
- [FA0705] CoA 16:2(7Z,10Z) [(7Z,10Z)-Hexadecadienoyl-CoA] [chloroplastMembrane] + [GL0201] DG(18:3(9Z,12Z,15Z)/16:2(7Z,10Z)), prokaryotic [chloroplastMembrane] => CoA [chloroplast] + [GL0301] TG(16:2(7Z,10Z)_16:2(7Z,10Z)_18:3(9Z,12Z,15Z)) [plastoglobuli]. phytyl ester synthase (EC 2.3.1.-), encoded by ATCol_0_1G48720.
- [FA0705] CoA 16:2(7Z,10Z) [(7Z,10Z)-Hexadecadienoyl-CoA] [chloroplastMembrane] + [GL0201] DG(18:3(9Z,12Z,15Z)/16:2(7Z,10Z)), prokaryotic [chloroplastMembrane] => CoA [chloroplast] + [GL0301] TG(16:2(7Z,10Z)_16:2(7Z,10Z)_18:3(9Z,12Z,15Z)) [plastoglobuli]. phytyl ester synthase (EC 2.3.1.-), encoded by ATCol_0_3G34820.
- [FA0705] CoA 16:2(7Z,10Z) [(7Z,10Z)-Hexadecadienoyl-CoA] [chloroplastMembrane] + [GL0201] DG(18:3(9Z,12Z,15Z)/16:3(7Z,10Z,13Z)), prokaryotic [chloroplastMembrane] => CoA [chloroplast] + [GL0301] TG(16:2(7Z,10Z)_16:3(7Z,10Z,13Z)_18:3(9Z,12Z,15Z)) [plastoglobuli]. phytyl ester synthase (EC 2.3.1.-), encoded by ATCol_0_1G48720.
- [FA0705] CoA 16:2(7Z,10Z) [(7Z,10Z)-Hexadecadienoyl-CoA] [chloroplastMembrane] + [GL0201] DG(18:3(9Z,12Z,15Z)/16:3(7Z,10Z,13Z)), prokaryotic [chloroplastMembrane] => CoA [chloroplast] + [GL0301] TG(16:2(7Z,10Z)_16:3(7Z,10Z,13Z)_18:3(9Z,12Z,15Z)) [plastoglobuli]. phytyl ester synthase (EC 2.3.1.-), encoded by ATCol_0_3G34820.
- [FA0705] CoA 16:2(7Z,10Z) [(7Z,10Z)-Hexadecadienoyl-CoA] [chloroplastMembrane] + [GL0201] DG(18:1(9Z)_18:2(9Z,12Z)) [chloroplastMembrane] => CoA [chloroplast] + [GL0301] TG(16:2(7Z,10Z)_18:1(9Z)_18:2(9Z,12Z)) [plastoglobuli]. phytyl ester synthase (EC 2.3.1.-), encoded by ATCol_0_1G48720.
- [FA0705] CoA 16:2(7Z,10Z) [(7Z,10Z)-Hexadecadienoyl-CoA] [chloroplastMembrane] + [GL0201] DG(18:1(9Z)_18:2(9Z,12Z)) [chloroplastMembrane] => CoA [chloroplast] + [GL0301] TG(16:2(7Z,10Z)_18:1(9Z)_18:2(9Z,12Z)) [plastoglobuli]. phytyl ester synthase (EC 2.3.1.-), encoded by ATCol_0_3G34820.
- [FA0705] CoA 16:2(7Z,10Z) [(7Z,10Z)-Hexadecadienoyl-CoA] [chloroplastMembrane] + [GL0201] DG(18:2(9Z,12Z)/18:2(9Z,12Z)) [chloroplastMembrane] => CoA [chloroplast] + [GL0301] TG(16:2(7Z,10Z)_18:2(9Z,12Z)_18:2(9Z,12Z)) [plastoglobuli]. phytyl ester synthase (EC 2.3.1.-), encoded by ATCol_0_1G48720.
- [FA0705] CoA 16:2(7Z,10Z) [(7Z,10Z)-Hexadecadienoyl-CoA] [chloroplastMembrane] + [GL0201] DG(18:2(9Z,12Z)/18:2(9Z,12Z)) [chloroplastMembrane] => CoA [chloroplast] + [GL0301] TG(16:2(7Z,10Z)_18:2(9Z,12Z)_18:2(9Z,12Z)) [plastoglobuli]. phytyl ester synthase (EC 2.3.1.-), encoded by ATCol_0_3G34820.
- [FA0705] CoA 16:2(7Z,10Z) [(7Z,10Z)-Hexadecadienoyl-CoA] [chloroplastMembrane] + [GL0201] DG(18:2(9Z,12Z)_18:3(9Z,12Z,15Z)) [chloroplastMembrane] => CoA [chloroplast] + [GL0301] TG(16:2(7Z,10Z)_18:2(9Z,12Z)_18:3(9Z,12Z,15Z)) [plastoglobuli]. phytyl ester synthase (EC 2.3.1.-), encoded by ATCol_0_1G48720.
- [FA0705] CoA 16:2(7Z,10Z) [(7Z,10Z)-Hexadecadienoyl-CoA] [chloroplastMembrane] + [GL0201] DG(18:2(9Z,12Z)_18:3(9Z,12Z,15Z)) [chloroplastMembrane] => CoA [chloroplast] + [GL0301] TG(16:2(7Z,10Z)_18:2(9Z,12Z)_18:3(9Z,12Z,15Z)) [plastoglobuli]. phytyl ester synthase (EC 2.3.1.-), encoded by ATCol_0_3G34820.
- [FA0705] CoA 16:2(7Z,10Z) [(7Z,10Z)-Hexadecadienoyl-CoA] [chloroplastMembrane] + [GL0201] DG(18:3(9Z,12Z,15Z)/18:3(9Z,12Z,15Z)) [chloroplastMembrane] => CoA [chloroplast] + [GL0301] TG(16:2(7Z,10Z)_18:3(9Z,12Z,15Z)_18:3(9Z,12Z,15Z)) [plastoglobuli]. phytyl ester synthase (EC 2.3.1.-), encoded by ATCol_0_1G48720.
- [FA0705] CoA 16:2(7Z,10Z) [(7Z,10Z)-Hexadecadienoyl-CoA] [chloroplastMembrane] + [GL0201] DG(18:3(9Z,12Z,15Z)/18:3(9Z,12Z,15Z)) [chloroplastMembrane] => CoA [chloroplast] + [GL0301] TG(16:2(7Z,10Z)_18:3(9Z,12Z,15Z)_18:3(9Z,12Z,15Z)) [plastoglobuli]. phytyl ester synthase (EC 2.3.1.-), encoded by ATCol_0_3G34820.
- [FA0705] CoA 16:3(7Z,10Z,13Z) [(7Z,10Z,13Z)-Hexadecatrienoyl-CoA] [chloroplastMembrane] + [GL0201] DG(16:0/16:0) [chloroplastMembrane] => CoA [chloroplast] + [GL0301] TG(16:0/16:0/16:3(7Z,10Z,13Z)) [plastoglobuli]. phytyl ester synthase (EC 2.3.1.-), encoded by ATCol_0_1G48720.
- [FA0705] CoA 16:3(7Z,10Z,13Z) [(7Z,10Z,13Z)-Hexadecatrienoyl-CoA] [chloroplastMembrane] + [GL0201] DG(16:0/16:0) [chloroplastMembrane] => CoA [chloroplast] + [GL0301] TG(16:0/16:0/16:3(7Z,10Z,13Z)) [plastoglobuli]. phytyl ester synthase (EC 2.3.1.-), encoded by ATCol_0_3G34820.
- [FA0705] CoA 16:3(7Z,10Z,13Z) [(7Z,10Z,13Z)-Hexadecatrienoyl-CoA] [chloroplastMembrane] + [GL0201] DG(16:1(7Z)_16:0) [chloroplastMembrane] => CoA [chloroplast] + [GL0301] TG(16:1(7Z)/16:0/16:3(7Z,10Z,13Z)) [plastoglobuli]. phytyl ester synthase (EC 2.3.1.-), encoded by ATCol_0_1G48720.
- [FA0705] CoA 16:3(7Z,10Z,13Z) [(7Z,10Z,13Z)-Hexadecatrienoyl-CoA] [chloroplastMembrane] + [GL0201] DG(16:1(7Z)_16:0) [chloroplastMembrane] => CoA [chloroplast] + [GL0301] TG(16:1(7Z)/16:0/16:3(7Z,10Z,13Z)) [plastoglobuli]. phytyl ester synthase (EC 2.3.1.-), encoded by ATCol_0_3G34820.
- [FA0706] 16:0-acp [Hexadecanoyl-[acyl-carrier-protein]] [chloroplast] + [GL0201] DG(16:2(7Z,10Z)/16:2(7Z,10Z)) [chloroplastMembrane] => holo-[acyl-carrier-protein] [chloroplast] + [GL0301] TG(16:2(7Z,10Z)/16:2(7Z,10Z)/16:0) [plastoglobuli]. phytyl ester synthase (EC 2.3.1.-), encoded by ATCol_0_1G48720.
- [FA0706] 16:0-acp [Hexadecanoyl-[acyl-carrier-protein]] [chloroplast] + [GL0201] DG(16:2(7Z,10Z)/16:2(7Z,10Z)) [chloroplastMembrane] => holo-[acyl-carrier-protein] [chloroplast] + [GL0301] TG(16:2(7Z,10Z)/16:2(7Z,10Z)/16:0) [plastoglobuli]. phytyl ester synthase (EC 2.3.1.-), encoded by ATCol_0_3G34820.
- [FA0705] CoA 16:3(7Z,10Z,13Z) [(7Z,10Z,13Z)-Hexadecatrienoyl-CoA] [chloroplastMembrane] + [GL0201] DG(16:1(7Z)/16:1(7Z)) [chloroplastMembrane] => CoA [chloroplast] + [GL0301] TG(16:1(7Z)/16:1(7Z)/16:3(7Z,10Z,13Z)) [plastoglobuli]. phytyl ester synthase (EC 2.3.1.-), encoded by ATCol_0_1G48720.